A KEGG organism pathway
Organism: Pantoea rwandensis (Prokaryotes > Bacteria > Enterobacteria > Pantoea) (part 9 of 9)
Derived from the reference map by orthology, which does not show that the pathway is active here.

Other genes on the map:
- LH22_11525: hypothetical protein [K29029; EC 5.3.2.2]

This pathway is Metabolic pathways - Pantoea rwandensis.
KEGG pathway kln01100

Modules complete in this genome:
- Valine/isoleucine biosynthesis, pyruvate => valine / 2-oxobutanoate => isoleucine (M00019)
- Serine biosynthesis, glycerate-3P => serine (M00020)
- Cysteine biosynthesis, serine => cysteine (M00021)
- Shikimate pathway, phosphoenolpyruvate + erythrose-4P => chorismate (M00022)
- Tryptophan biosynthesis, chorismate => tryptophan (M00023)
- Phenylalanine biosynthesis, chorismate => phenylpyruvate => phenylalanine (M00024)
- Tyrosine biosynthesis, chorismate => HPP => tyrosine (M00025)
- Riboflavin biosynthesis, plants and bacteria, GTP => riboflavin/FMN/FAD (M00125)
- Tetrahydrofolate biosynthesis, GTP => THF (M00126)
- C10-C20 isoprenoid biosynthesis, bacteria (M00364)
- Histidine biosynthesis, PRPP => histidine (M00026)
- Ornithine biosynthesis, glutamate => ornithine (M00028)
- De novo purine biosynthesis, PRPP + glutamine => IMP (M00048)
- Adenine ribonucleotide biosynthesis, IMP => ADP,ATP (M00049)
- Guanine ribonucleotide biosynthesis, IMP => GDP,GTP (M00050)
- De novo pyrimidine biosynthesis, glutamine (+ PRPP) => UMP (M00051)
- Pyrimidine ribonucleotide biosynthesis, UMP => UDP/UTP,CDP/CTP (M00052)
- Deoxyribonucleotide biosynthesis, ADP/GDP/CDP/UDP => dATP/dGTP/dCTP/dUTP (M00053)
- Methionine salvage pathway (M00034)
- beta-Oxidation, acyl-CoA synthesis (M00086)
- Polyamine biosynthesis, arginine => agmatine => putrescine => spermidine (M00133)
- KDO2-lipid A biosynthesis, Raetz pathway, LpxL-LpxM type (M00060)
- Glucuronate degradation, glucuronate => pyruvate + glyceraldehyde-3P (M00061)
- CMP-KDO biosynthesis, ribulose-5P => CMP-KDO (M00063)
- ADP-LDmanHep biosynthesis, sedoheptulose-7P => ADP-LDmanHep (M00064)
- Histidine degradation, histidine => N-formiminoglutamate => glutamate (M00045)
- NADH:quinone oxidoreductase, prokaryotes (M00144)
- Succinate dehydrogenase, prokaryotes (M00149)
- Citrate cycle, first carbon oxidation, oxaloacetate => 2-oxoglutarate (M00010)
- Citrate cycle, second carbon oxidation, 2-oxoglutarate => oxaloacetate (M00011)
- Glyoxylate cycle (M00012)
- Glycolysis, core module involving three-carbon compounds (M00002)
- Gluconeogenesis, oxaloacetate => fructose-6P (M00003)
- Pentose phosphate pathway (Pentose phosphate cycle) (M00004)
- PRPP biosynthesis, ribose-5P => PRPP (M00005)
- Pentose phosphate pathway, oxidative phase, glucose-6P => ribulose-5P (M00006)
- Glycolysis (Embden-Meyerhof pathway), glucose => pyruvate (M00001)
- NAD biosynthesis, aspartate => quinolinate => NAD (M00115)
- Ubiquinone biosynthesis, prokaryotes, chorismate (+ polyprenyl-PP) => ubiquinol (M00117)
- Glutathione biosynthesis, glutamate => glutathione (M00118)
- Pantothenate biosynthesis, valine/L-aspartate => pantothenate (M00119)
- Pentose phosphate pathway, non-oxidative phase, fructose-6P => ribose-5P (M00007)
- Citrate cycle (TCA cycle, Krebs cycle) (M00009)
- Proline biosynthesis, glutamate => proline (M00015)
- Lysine biosynthesis, succinyl-DAP pathway, aspartate => lysine (M00016)
- Methionine biosynthesis, aspartate => homoserine => methionine (M00017)
- Threonine biosynthesis, aspartate => homoserine => threonine (M00018)
- Coenzyme A biosynthesis, pantothenate => CoA (M00120)
- Heme biosynthesis, plants and bacteria, glutamate => heme (M00121)
- Biotin biosynthesis, pimeloyl-ACP/CoA => biotin (M00123)
- Pyridoxal phosphate biosynthesis, erythrose-4P => pyridoxal-P (M00124)
- C5 isoprenoid biosynthesis, non-mevalonate pathway (M00096)
- Assimilatory sulfate reduction, sulfate => H2S (M00176)
- UDP-Glc biosynthesis, Glc => UDP-Glc (M00549)
- Galactonate degradation, De Ley-Doudoroff pathway, galactonate => glycerate-3P (M00552)
- Glycine cleavage system (M00621)
- Galactose degradation, Leloir pathway, galactose => alpha-D-glucose-1P (M00632)
- Assimilatory nitrate reduction, nitrate => ammonia (M00531)
- UDP-Gal biosynthesis, Gal => UDP-Gal (M00554)
- Dissimilatory nitrate reduction, nitrate => ammonia (M00530)
- Isoleucine biosynthesis, threonine => 2-oxobutanoate => isoleucine (M00570)
- Pimeloyl-ACP biosynthesis, BioC-BioH pathway, malonyl-ACP => pimeloyl-ACP (M00572)
- Galacturonate degradation, bacteria, galacturonate => pyruvate + glyceraldehyde-3P (M00631)
- F-type ATPase, prokaryotes and chloroplasts (M00157)
- Phosphate acetyltransferase-acetate kinase pathway, acetyl-CoA => acetate (M00579)
- Leucine biosynthesis, 2-oxoisovalerate => 2-oxoisocaproate (M00432)
- Fatty acid biosynthesis, initiation (M00082)
- Fatty acid biosynthesis, elongation (M00083)
- CAM (Crassulacean acid metabolism), dark (M00168)
- Pyruvate oxidation, pyruvate => acetyl-CoA (M00307)
- beta-Oxidation (M00087)
- Phosphatidylethanolamine (PE) biosynthesis, PA => PS => PE (M00093)
- Arginine biosynthesis, ornithine => arginine (M00844)
- Siroheme biosynthesis, glutamyl-tRNA => siroheme (M00846)
- Glycogen degradation, glycogen => glucose-6P (M00855)
- dTDP-L-Rha biosynthesis, Glc-1P => dTDP-L-Rha (M00793)
- Glycogen biosynthesis, glucose-1P => glycogen/starch (M00854)
- Arginine succinyltransferase pathway, arginine => glutamate (M00879)
- Lipoic acid biosynthesis, plants and bacteria, octanoyl-ACP => dihydrolipoyl-E2/H (M00881)
- Molybdenum cofactor biosynthesis, GTP => molybdenum cofactor (M00880)
- Pyrimidine deoxyribonucleotide biosynthesis, UDP => dTTP (M00938)
- Pyrimidine degradation, uracil => 3-hydroxypropanoate (M00939)
- Proline degradation, proline => glutamate (M00970)
- Guanine ribonucleotide degradation, GMP => Urate (M00959)
- UDP-GlcNAc biosynthesis, prokaryotes, Fru-6P => UDP-GlcNAc (M00909)
- Adenine ribonucleotide degradation, AMP => Urate (M00958)
- Thiamine salvage pathway, HMP/HET => TMP (M00899)
- Ubiquinone biosynthesis, O2-independent, prokaryotes, chorismate (+ polyprenyl-PP) => ubiquinol (M00989)
- UDP-MurNAc biosynthesis, Fru-6P => UDP-MurNAc (M00995)
- PreQ1 biosynthesis, GTP => 7-Aminomethyl-7-deazaguanine (M00988)
- UDP-GlcA/GalA biosynthesis, UDP-Glc => UDP-GlcA => UDP-GalA (M00999)
- UDP-ManNAcA biosynthesis, UDP-GlcNAc => UDP-ManNAcA (M01014)
- dTDP-D-Fuc4NAc biosynthesis, Glc-1P => dTDP-D-Fuc4NAc (M01025)
